# Cardiolipin Biosynthesis CL(10:0/15:0/19:0/19:0) (SMP0599762)

Organism: Rattus norvegicus
Category: Metabolite Pathway / Metabolic
Propagated by homology from SMP0177902

## Description
Cardiolipin (CL) is an important component of the inner mitochondrial membrane where it constitutes about 20% of the total lipid composition. It is essential for the optimal function of numerous enzymes that are involved in mitochondrial energy metabolism (Wikipedia). Cardiolipin biosynthesis occurs mainly in the mitochondria, but there also exists an alternative synthesis route for CDP-diacylglycerol that takes place in the endoplasmic reticulum. This second route may supplement this pathway. All membrane-localized enzymes are coloured dark green in the image. First, dihydroxyacetone phosphate (or glycerone phosphate) from glycolysis is used by the cytosolic enzyme glycerol-3-phosphate dehydrogenase [NAD(+)] to synthesize sn-glycerol 3-phosphate. Second, the mitochondrial outer membrane enzyme glycerol-3-phosphate acyltransferase esterifies an acyl-group to the sn-1 position of sn-glycerol 3-phosphate to form 1-acyl-sn-glycerol 3-phosphate (lysophosphatidic acid or LPA). Third, the enzyme 1-acyl-sn-glycerol-3-phosphate acyltransferase converts LPA into phosphatidic acid (PA or 1,2-diacyl-sn-glycerol 3-phosphate) by esterifying an acyl-group to the sn-2 position of the glycerol backbone. PA is then transferred to the inner mitochondrial membrane to continue cardiolipin synthesis. Fourth, magnesium-dependent phosphatidate cytidylyltransferase catalyzes the conversion of PA into CDP-diacylglycerol. Fifth, CDP-diacylglycerol--glycerol-3-phosphate 3-phosphatidyltransferase synthesizes phosphatidylglycerophosphate (PGP). Sixth, phosphatidylglycerophosphatase and protein-tyrosine phosphatase dephosphorylates PGP to form phosphatidylglycerol (PG). Last, cardiolipin synthase catalyzes the synthesis of cardiolipin by transferring a phosphatidyl group from a second CDP-diacylglycerol to PG. It requires a divalent metal cation cofactor.

## References
PMID 15057822, PMID 22673903, PMID 15489334, PMID 15632090